Clostridium_innocuum_HFG2 (aitorres2/Analysis-of-Metabolic-Interactions-in-a-Synthetic-Consortium-Including-Butyrogenic-Gut-Microbes): 5-aminoimidazole ribonucleotide biosynthesis I
Organism: [Clostridium] innocuum
5 reactions and 4 genes.

reaction | equation | compartment | EC | gene rule | PMID
rxn00790_c0: 5-phosphoribosylamine:diphosphate phospho-alpha-D-ribosyltransferase (glutamate-amidating) | H2O + L-Glutamine + PRPP -> PPi + H+ + L-Glutamate + 5-Phosphoribosylamine | cytosol | 2.4.2.14 | contig_58_96214_97554 | -
rxn02895_c0: 5-Phospho-D-ribosylamine:glycine ligase (ADP-forming) | ATP + Glycine + 5-Phosphoribosylamine -> Phosphate + H+ + ADP + GAR | cytosol | 6.3.4.13, 6.3.1.3 | contig_43_159849_158620 | -
rxn03004_c0: 10-Formyltetrahydrofolate:5'-phosphoribosylglycinamide formyltransferase | 10-Formyltetrahydrofolate + GAR <-> H+ + Tetrahydrofolate + N-Formyl-GAR | cytosol | 2.1.2.2 | - | -
rxn03084_c0: 5'-Phosphoribosylformylglycinamide:L-glutamine amido-ligase (ADP-forming) | H2O + ATP + L-Glutamine + N-Formyl-GAR -> Phosphate + H+ + ADP + L-Glutamate + 5'-Phosphoribosylformylglycinamidine | cytosol | 6.3.5.3 | contig_56_130706_134392 | -
rxn02937_c0: 2-(Formamido)-N1-(5-phosphoribosyl)acetamidine cyclo-ligase (ADP-forming) | ATP + 5'-Phosphoribosylformylglycinamidine -> Phosphate + H+ + ADP + AIR | cytosol | 6.3.3.1 | contig_56_136097_137119 | -